One subsystem of Lactobacillus fermentum strain UCO-979C (Tjmoutinho/Lactobacillus), a genome-scale metabolic model of Limosilactobacillus fermentum: 17 reactions and 4 genes.
The model file names no subsystems; reactions are grouped by the subsystem or pathway that their identifiers have in BiGG, VMH, KEGG or MetaCyc, so a group may be only a fragment of its pathway.

reaction | equation | compartment | EC | gene rule | PMID
L-Glutamate:tRNA(Glu) ligase (AMP-forming) | ATP + L-Glutamate + tRNA-Glu → PPi + AMP + H+ + L-Glutamyl-tRNA-Glu | cytosol | 6.1.1.17, 6.1.1.24 | 1613__SBML_DOT#SBML_DOT__peg_._1196 or 1613__SBML_DOT#SBML_DOT__peg_._1197 | -
precorrin-8X methylmutase | 2 H+ + Cobalt-precorrin 8 ⇌ Cobyrinate | cytosol | 5.4.1.2, 5.4.99.60 | 1613__SBML_DOT#SBML_DOT__peg_._1006 | -
Precorrin 8X 11,12-methylmutase | 3 H+ + Precorrin 8 ⇌ Hydrogenobyrinate | cytosol | 5.4.1.2, 5.4.99.61 | 1613__SBML_DOT#SBML_DOT__peg_._1006 | -
protoheme ferro-lyase (protoporphyrin-forming) | Heme + 2 H+ → Protoporphyrin + Fe2+ | cytosol | 4.99.1.1 | - | -
Protoporphyrinogen-IX:oxygen oxidoreductase | 6 H2O + 2 Protoporphyrin → 3 O2 + 2 ProtoporphyrinogenIX | cytosol | 1.3.3.4 | - | -
Coproporphyrinogen:oxygen oxidoreductase(decarboxylating) | 2 H2O + 2 CO2 + ProtoporphyrinogenIX → O2 + 2 H+ + CoproporphyrinogenIII | cytosol | 1.3.3.3 | - | -
Uroporphyrinogen-III carboxy-lyase | 4 CO2 + CoproporphyrinogenIII → 4 H+ + UroporphyrinogenIII | cytosol | 4.1.1.37 | - | -
S-Adenosyl-L-methionine:uroporphyrin-III C-methyltransferase | 2 S-Adenosyl-L-methionine + UroporphyrinogenIII → 2 S-Adenosyl-homocysteine + H+ + Precorrin 2 | cytosol | 2.1.1.107 | - | -
S-Adenosyl-L-methionine:uroporphyrin-III C-methyltransferase | NAD + Precorrin 2 → NADH + 2 H+ + Sirohydrochlorin | cytosol | 1.3.1.76 | - | -
S-Adenosyl-L-methionine:uroporphyrin-III C-methyltransferase | Sirohydrochlorin + Fe2+ → 2 H+ + Siroheme | cytosol | 4.99.1.4 | - | -
ATP:cobinamide Cobeta-adenosyltransferase | ATP + H+ + Cobinamide → Triphosphate + Adenosyl cobinamide | cytosol | 2.5.1.17 | - | -
Adenosyl cobinamide kinase | ATP + Adenosyl cobinamide ⇌ ADP + H+ + Adenosyl cobinamide phosphate | cytosol | 2.7.1.156 | 1613__SBML_DOT#SBML_DOT__peg_._681 | -
rxn04413 | GTP + Adenosyl cobinamide ⇌ GDP + H+ + Adenosyl cobinamide phosphate | cytosol | 2.7.1.156 | 1613__SBML_DOT#SBML_DOT__peg_._681 | -
Adenosyl cobinamide phosphate guanyltransferase | GTP + Adenosyl cobinamide phosphate → PPi + H+ + Adenosylcobinamide-GDP | cytosol | 2.7.7.62 | - | -
Adenosylcobalamin 5'-phosphate synthase | alpha-Ribazole + Adenosylcobinamide-GDP → H+ + GMP + Calomide | cytosol | 2.7.8.26 | - | -
Nicotinate-nucleotide:dimethylbenzimidazole phospho-D-ribosyltransferase | Nicotinate ribonucleotide + Dimethylbenzimidazole → H+ + Niacin + alpha-Ribazole 5'-phosphate | cytosol | 2.4.2.21 | - | -
alpha-ribazole 5-phosphate phosphatase | H2O + alpha-Ribazole 5'-phosphate → Phosphate + alpha-Ribazole | cytosol | 3.1.3.73 | - | -

Subsystem: Porphyrin and chlorophyll metabolism